# Cardiolipin Biosynthesis CL(18:0/22:6(4Z,7Z,10Z,13Z,16Z,19Z)/18:4(6Z,9Z,12Z,15Z)/20:5(5Z,8Z,11Z,14Z,17Z)) (SMP0213708)

Organism: Homo sapiens
Category: Metabolite Pathway / Metabolic

## Summary
Cardiolipin (CL) is an important component of the inner mitochondrial membrane where it constitutes about 20% of the total lipid composition. It is essential for the optimal function of numerous enzymes that are involved in mitochondrial energy metabolism (Wikipedia). Cardiolipin biosynthesis occurs mainly in the mitochondria, but there also exists an alternative synthesis route for CDP-diacylglycerol that takes place in the endoplasmic reticulum. This second route may supplement this pathway. All membrane-localized enzymes are coloured dark green in the image. First, dihydroxyacetone phosphate (or glycerone phosphate) from glycolysis is used by the cytosolic enzyme glycerol-3-phosphate dehydrogenase [NAD(+)] to synthesize sn-glycerol 3-phosphate. Second, the mitochondrial outer membrane enzyme glycerol-3-phosphate acyltransferase esterifies an acyl-group to the sn-1 position of sn-glycerol 3-phosphate to form 1-acyl-sn-glycerol 3-phosphate (lysophosphatidic acid or LPA). Third, the enzyme 1-acyl-sn-glycerol-3-phosphate acyltransferase converts LPA into phosphatidic acid (PA or 1,2-diacyl-sn-glycerol 3-phosphate) by esterifying an acyl-group to the sn-2 position of the glycerol backbone. PA is then transferred to the inner mitochondrial membrane to continue cardiolipin synthesis. Fourth, magnesium-dependent phosphatidate cytidylyltransferase catalyzes the conversion of PA into CDP-diacylglycerol. Fifth, CDP-diacylglycerol--glycerol-3-phosphate 3-phosphatidyltransferase synthesizes phosphatidylglycerophosphate (PGP). Sixth, phosphatidylglycerophosphatase and protein-tyrosine phosphatase dephosphorylates PGP to form phosphatidylglycerol (PG). Last, cardiolipin synthase catalyzes the synthesis of cardiolipin by transferring a phosphatidyl group from a second CDP-diacylglycerol to PG. It requires a divalent metal cation cofactor.

## Reactions among these elements
1. Dihydroxyacetone phosphate + NADH => Glycerol 3-phosphate + NAD; catalyst: Glycerol-3-phosphate dehydrogenase [NAD(+)], cytoplasmic (GPD1)
2. LysoPA(18:0/0:0) + Docosahexaenoyl-CoA => PA(18:0/22:6(4Z,7Z,10Z,13Z,16Z,19Z)) + Coenzyme A; catalyst: 1-Acyl-sn-glycerol-3-phosphate acyltransferase epsilon (AGPAT5)
3. Cytidine triphosphate + PA(18:0/22:6(4Z,7Z,10Z,13Z,16Z,19Z)) => Pyrophosphate + CDP-DG(18:0/22:6(4Z,7Z,10Z,13Z,16Z,19Z)); catalyst: Phosphatidate cytidylyltransferase 2 (CDS2)
4. CDP-DG(18:0/22:6(4Z,7Z,10Z,13Z,16Z,19Z)) + Glycerol 3-phosphate => PGP(18:0/22:6(4Z,7Z,10Z,13Z,16Z,19Z)) + Cytidine monophosphate; catalyst: CDP-diacylglycerol--glycerol-3-phosphate 3-phosphatidyltransferase, mitochondrial (PGS1)

## Proteins
Glycerol-3-phosphate dehydrogenase [NAD(+)], cytoplasmic (GPD1, P21695); 1-Acyl-sn-glycerol-3-phosphate acyltransferase epsilon (AGPAT5, Q9NUQ2); Phosphatidate cytidylyltransferase 2 (CDS2, O95674); CDP-diacylglycerol--glycerol-3-phosphate 3-phosphatidyltransferase, mitochondrial (PGS1, Q32NB8); Phosphatidylglycerophosphatase and protein-tyrosine phosphatase 1 (PTPMT1, Q8WUK0); Cardiolipin synthase (CRLS1, Q9UJA2); Glycerol-3-phosphate acyltransferase

## Genes in the diagram
GPAM

## Metabolites
CDP-DG(18:0/22:6(4Z,7Z,10Z,13Z,16Z,19Z)); Coenzyme A; Cytidine monophosphate; Cytidine triphosphate; Dihydroxyacetone phosphate; Docosahexaenoyl-CoA; Glycerol 3-phosphate; Heptadecanoyl-CoA; Hydrogen Ion; LysoPA(18:0/0:0); NAD; NADH; PA(18:0/22:6(4Z,7Z,10Z,13Z,16Z,19Z)); PG(16:0/16:0); PGP(18:0/22:6(4Z,7Z,10Z,13Z,16Z,19Z)); Phosphate; Pyrophosphate; Water

## References
PMID 16678169, PMID 21173190, PMID 22409430, PMID 16460752, PMID 24549054, PMID 7772607, PMID 14702039, PMID 17974005